Cholesterol metabolism in Streptococcus sanguinis SK1059
Subsystem of AGORA2 Streptococcus sanguinis SK1059, a genome-scale metabolic model of Streptococcus sanguinis SK1059, version 2.01. It holds 5 reactions and 5 genes.

1. Dimethylallyltranstransferase, EC 2.5.1.1
   Dimethylallyl diphosphate + Isopentenyl diphosphate -> Geranyl diphosphate + Diphosphate  (cytosol)
   Genes: unknown gene and HMPREF9396_RS06535 and HMPREF9396_RS06535 and (HMPREF9396_RS05775 or HMPREF9396_RS06535)
   Rhea 22411; KEGG R01658; MetaNetX MNXR97512

2. Geranyltranstransferase, EC 2.5.1.10
   Geranyl diphosphate + Isopentenyl diphosphate -> Farnesyl diphosphate + Diphosphate  (cytosol)
   Genes: (unknown gene and HMPREF9396_RS06535 and HMPREF9396_RS06535 and (HMPREF9396_RS05775 or HMPREF9396_RS06535)) or (HMPREF9396_RS06535 or HMPREF9396_RS05775)
   Rhea 19364; KEGG R02003; MetaNetX MNXR99634

3. Farnesyltranstransferase, EC 2.5.1.29
   Farnesyl diphosphate + Isopentenyl diphosphate -> 2-trans,6-trans,10-trans-geranylgeranyl diphosphate(3-) + Diphosphate  (cytosol)
   Genes: HMPREF9396_RS06535
   MetaNetX MNXR55435

4. Farnesyltranstransferase (Trans, Trans, Cis-Geranylgeranyl Diphosphate-Generating), EC 2.5.1.-
   Farnesyl diphosphate + Isopentenyl diphosphate -> Diphosphate + trans,trans,cis-Geranylgeranyl diphosphate  (cytosol)
   Genes: HMPREF9396_RS07505
   MetaNetX MNXR99666

5. Squalene epoxidase (nad[c])
   H+ + NADH + O2 + squalene -> (S)-2,3-epoxysqualene + H2O + NAD+  (cytosol)
   Genes: WP_002927126.1 or WP_002896081.1
   MetaNetX MNXR4898

Genes: HMPREF9396_RS06535, HMPREF9396_RS05775, HMPREF9396_RS07505, WP_002927126.1, WP_002896081.1